1359162.3 (emmamglass/PATHGENN): Riboflavin metabolism
Organism: Anaplasma phagocytophilum str. Webster
8 reactions and 8 genes.
The model file names no subsystems; reactions are grouped by the subsystem or pathway that their identifiers have in BiGG, VMH, KEGG or MetaCyc, so a group may be only a fragment of its pathway.
The model names genes by KEGG entries, such as apy:YYU_06100. These are probably homologs, not this organism's own genes.

1. GTP 7,8-8,9-dihydrolase (diphosphate-forming), EC 3.5.4.25
   GTP + 3 H2O => PPi + Formate + 3 H+ + 2,5-Diamino-6-(5'-phosphoribosylamino)-4-pyrimidineone  (cytosol)
   Genes: apy:YYU_06100 or aph:APH_1314

2. 2,5-Diamino-6-hydroxy-4-(5-phosphoribosylamino)-pyrimidine 2-aminohydrolase, EC 3.5.4.26
   H2O + H+ + 2,5-Diamino-6-(5'-phosphoribosylamino)-4-pyrimidineone => 5-Amino-6--5-phosphoribosylaminouracil + NH3  (cytosol)
   Genes: aph:APH_0037

3. 5-Amino-6-(5-Phosphoribitylamino)Uracil:Nadp+ 1'-Oxidoreductase, EC 1.1.1.193
   5-Amino-6--5-phosphoribitylaminouracil + NADP <=> NADPH + H+ + 5-Amino-6--5-phosphoribosylaminouracil  (cytosol)
   Genes: aph:APH_0037

4. 3,4-Dihydroxy-2-butanone 4-phosphate synthase, EC 4.1.99.12
   D-Ribulose5-phosphate => 3-4-dihydroxy-2-butanone4-phosphate + Formate + H+  (cytosol)
   Genes: aph:APH_1332

5. 5-amino-6-(D-ribitylamino)uracil butanedionetransferase, EC 2.5.1.78
   4--1-D-Ribitylamino-5-aminouracil + 3-4-dihydroxy-2-butanone4-phosphate => 2 H2O + Phosphate + H+ + 6-7-Dimethyl-8--1-D-ribityllumazine  (cytosol)
   Genes: apha:WSQ_02600

6. 6,7-Dimethyl-8-(1-D-ribityl)lumazine:6,7-dimethyl-8-(1-D-ribityl), EC 2.5.1.9
   2 6-7-Dimethyl-8--1-D-ribityllumazine + H+ => 4--1-D-Ribitylamino-5-aminouracil + Riboflavin  (cytosol)
   Genes: aph:APH_0106

7. ATP:riboflavin 5'-phosphotransferase, EC 2.7.1.26
   ATP + Riboflavin <=> ADP + FMN  (cytosol)
   Genes: aph:APH_1161 or sbr:SY1_23010

8. ATP:FMN adenylyltransferase, EC 2.7.7.2
   ATP + FMN => FAD + PPi  (cytosol)
   Genes: aph:APH_1161 or sbr:SY1_23010

Genes: apy:YYU_06100, aph:APH_1314, aph:APH_1161, sbr:SY1_23010, aph:APH_0106, aph:APH_1332, apha:WSQ_02600, aph:APH_0037